One subsystem of CNA_stoichiometric_model (klamt-lab/straindesign), a genome-scale metabolic model of an organism or community that the file does not name: 6 reactions and 12 genes.
The model file names no subsystems; reactions are grouped by the subsystem or pathway that their identifiers have in BiGG, VMH, KEGG or MetaCyc, so a group may be only a fragment of its pathway.

1. Sulfate adenyltransferase, EC 2.7.7.4
   ATP + GTP + H2O + Sulfate → Adenosine_5'-phosphosulfate + GDP + Phosphate + Diphosphate  (cytosol)
   Genes: cysD and cysN

2. Adenylyl-sulfate kinase, EC 2.7.1.25
   Adenosine_5'-phosphosulfate + ATP → ADP + H+ + 3'-Phosphoadenylyl_sulfate  (cytosol)
   Genes: cysC

3. Phosphoadenylyl-sulfate reductase (glutaredoxin), EC 1.8.4.8
   Glutaredoxin_(reduced) + 3'-Phosphoadenylyl_sulfate → Glutaredoxin_(oxidized) + 2 H+ + Adenosine_3',5'-bisphosphate + Sulfite  (cytosol)
   Genes: (grxC and cysH) or (grxD and cysH) or (grxB and cysH) or (grxA and cysH)

4. 3',5'-bisphosphate nucleotidase, EC 3.1.3.7, 3.1.3.97
   H2O + Adenosine_3',5'-bisphosphate → AMP + Phosphate  (cytosol)
   Genes: cysQ

5. Serine O-acetyltransferase, EC 2.3.1.30
   Acetyl-CoA + L-Serine ⇌ O-Acetyl-L-serine + Coenzyme_A  (cytosol)
   Genes: cysE

6. Cysteine synthase, EC 2.5.1.47, 2.5.1.65
   O-Acetyl-L-serine + Hydrogen_sulfide → Acetate + L-Cysteine + H+  (cytosol)
   Genes: cysM or cysK

Genes: cysC, cysQ, cysM, cysK, grxC, cysH, grxD, grxB, grxA, cysD, cysN, cysE

Subsystem: Cysteine Metabolism